# Cyanoamino acid metabolism - Mesorhizobium ciceri CC1192
KEGG pathway mcic00460
Organism: Mesorhizobium ciceri CC1192 (Prokaryotes > Bacteria > Alphaproteobacteria > Mesorhizobium)
Genes are placed on KEGG's reference pathway by orthology. The organism may not use every step.
Class: Metabolism > Metabolism of other amino acids

## Reactions
3-Cyano-L-alanine => gamma-Glutamyl-beta-cyanoalanine. 3-Cyano-L-alanine + L-Glutamate <=> gamma-Glutamyl-beta-cyanoalanine + H2O (R03970, EC 2.3.2.2). Catalysed by gamma-glutamyltranspeptidase / glutathione hydrolase: ggt (A4R28_28895), A4R28_25140.
3-Aminopropiononitrile => gamma-Glutamyl-beta-aminopropiononitrile. 3-Aminopropiononitrile + L-Glutamate <=> gamma-Glutamyl-beta-aminopropiononitrile + H2O (R03971, EC 2.3.2.2). Catalysed by gamma-glutamyltranspeptidase / glutathione hydrolase: ggt, A4R28_25140.
Glycine <=> L-Serine. 5,10-Methylenetetrahydrofolate + Glycine + H2O <=> Tetrahydrofolate + L-Serine (R00945, EC 2.1.2.1). Catalysed by glycine hydroxymethyltransferase: glyA (A4R28_04650), glyA (A4R28_16460), glyA (A4R28_21060).
